Reactions with no subsystem in an organism or community that the file does not name (part 2 of 5)
Subsystem of CoolingWater_MM_SEED_model (rprops/Ramlibacter--CW), a genome-scale metabolic model of an organism or community that the file does not name. It holds 883 reactions and 479 genes.

176. isotetradecanoyl CDPdiacylglycerol serine O phosphatidyltransferase c1, EC 2.7.8.8
   L-Serine + CDP-1,2-diisotetradecanoylglycerol => CMP + 2 H+ + Diisotetradecanoylphosphatidylserine  (cytosol_1)
   Genes: Ga0182881_10896

177. isotetradecanoyl phosphatidylserine decarboxylase c1, EC 4.1.1.65
   2 H+ + Diisotetradecanoylphosphatidylserine <=> CO2 + Diisotetradecanoylphosphatidylethanolamine  (cytosol_1)
   Genes: Ga0182881_110017

178. anteisopentadecanoyl lipoteichoic acid synthesis n24 linked N acetylglucosamine substituted c1, EC 2.7.8.-
   24 UDP-N-acetylglucosamine + Anteisopentadecanoyllipoteichoic acid (n=24), linked, unsubstituted <=> 24 UDP + Anteisopentadecanoyllipoteichoic acid (n=24), linked, N-acetyl-D-glucosamine  (cytosol_1)
   Genes: Ga0182881_111146

179. Biuret amidohydrolase c1, EC 3.5.1.84
   H2O + H+ + Biuret <=> CO2 + NH3 + Urea  (cytosol_1)
   Genes: Ga0182881_11376

180. D ribose aldose ketose isomerase c1, EC 5.3.1.20
   D-Ribose <=> D-Ribulose  (cytosol_1)
   Genes: Ga0182881_104934

181. NCAIR synthetase and NCAIR mutase c1
   ATP + H2CO3 + AIR => ADP + Phosphate + H+ + 5'-Phosphoribosyl-4-carboxy-5-aminoimidazole  (cytosol_1)
   Genes: Ga0182881_113932 and Ga0182881_105425

182. 14 methyl trans pentadec 2 enoyl ACP NAD plus oxidoreductase A specific c1, EC 1.3.1.0
   NADH + H+ + 14-methyl-trans-pentadec-2-enoyl-ACP => NAD + 14-methyl-pentadecanoyl-ACP  (cytosol_1)
   Genes: Ga0182881_111456

183. 10 methyl trans undec 2 enoyl ACP NAD plus oxidoreductase A specific c1, EC 1.3.1.0
   NADH + H+ + 10-methyl-trans-undec-2-enoyl-ACP => NAD + 10-methyl-undecanoyl-ACP  (cytosol_1)
   Genes: Ga0182881_111456

184. 6 methyl trans hept 2 enoyl ACP NAD plus oxidoreductase A specific c1, EC 1.3.1.0
   NADH + H+ + 6-methyl-trans-hept-2-enoyl-ACP => NAD + 6-methyl-heptanoyl-ACP  (cytosol_1)
   Genes: Ga0182881_111456

185. Guanylate kinase c1
   H+ + dATP + GMP <=> GDP + dADP  (cytosol_1)
   Genes: Ga0182881_11018

186. acyl CoA dehydrogenase octanoyl CoA c1
   NADH + H+ + (2E)-Octenoyl-CoA => NAD + Octanoyl-CoA  (cytosol_1)
   Genes: Ga0182881_110770

187. Isomaltose 6 alpha D glucanohydrolase c1, EC 3.2.1.10
   H2O + Brachiose => 2 D-Glucose  (cytosol_1)
   Genes: Ga0182881_107631

188. RNA transcription c1
   => RNA transcription  (cytosol_1)
   Genes: Ga0182881_101279 and Ga0182881_110964 and unknown gene and Ga0182881_11195 and Ga0182881_101278 and Ga0182881_111813 and unknown genes and Ga0182881_106518 and Ga0182881_103852 and unknown gene and Ga0182881_113618

189. Ferrocytochrome c oxygen oxidoreductase c1, EC 1.7.2.1, 1.9.3.1
   O2 + 4 H+ + 4 Cytochrome c2+ <=> 2 H2O + 4 Cytochrome c3+  (cytosol_1)
   Genes: Ga0182881_108410 or Ga0182881_110746 or Ga0182881_110744 or Ga0182881_110747 or Ga0182881_10848 or Ga0182881_10848

190. CDP diacylglycerol synthetase n C12 0 c1, EC 2.7.7.41
   CTP + 1,2-didodecanoyl-sn-glycerol 3-phosphate <=> PPi + H+ + CDP-1,2-didodecanoylglycerol  (cytosol_1)
   Genes: Ga0182881_110016

191. Phosphatidylserine syntase n C12 0 c1, EC 2.7.8.8
   L-Serine + CDP-1,2-didodecanoylglycerol => CMP + 2 H+ + phosphatidylserine didodecanoyl  (cytosol_1)
   Genes: Ga0182881_10896

192. Phosphatidylserine decarboxylase n C12 0 c1, EC 4.1.1.65
   2 H+ + phosphatidylserine didodecanoyl <=> CO2 + phosphatidylethanolamine didodecanoyl  (cytosol_1)
   Genes: Ga0182881_110017

193. alpha D Hexose 1 phosphate 1 6 phosphomutase c1, EC 5.4.2.2
   alpha-D-Hexose 1-phosphate <=> alpha-D-Hexose 6-phosphate  (cytosol_1)
   Genes: Ga0182881_11082

194. aldehyde dehydrogenase aminoacetaldehyde NAD c1
   H2O + NAD + Aminoacetaldehyde => NADH + Glycine + 2 H+  (cytosol_1)
   Genes: Ga0182881_110011

195. formaldehyde NAD plus oxidoreductase mycothiol formylating c1, EC 1.2.1.-, 1.2.1.66
   NAD + Formaldehyde + Mycothiol <=> NADH + H+ + S-Formylmycothiol  (cytosol_1)
   Genes: Ga0182881_1107106

196. aminopeptidase, EC 3.4.13.18
   H2O + Ala-Leu => L-Alanine + L-Leucine  (cytosol_1)
   Genes: Ga0182881_10812

197. acyl CoA dehydrogenase tetradecanoyl CoA c1
   NADH + H+ + (2E)-Tetradecenoyl-CoA => NAD + Myristoyl-CoA  (cytosol_1)
   Genes: Ga0182881_110770

198. Protein biosynthesis c1
   => Protein biosynthesis  (cytosol_1)
   Genes: unknown genes and Ga0182881_106627 and unknown genes and Ga0182881_113911 and unknown genes and Ga0182881_106635 and Ga0182881_10305 and Ga0182881_1056129 and unknown gene and Ga0182881_101275 and Ga0182881_111811 and unknown genes and Ga0182881_11136 and unknown genes and Ga0182881_106542 and unknown genes and Ga0182881_111253 and unknown genes and Ga0182881_111814 and Ga0182881_10728 and unknown genes and Ga0182881_101274 and unknown gene and Ga0182881_111213 and Ga0182881_111810 and unknown genes and Ga0182881_11129 and unknown genes and Ga0182881_110212 and Ga0182881_108419 and unknown genes and Ga0182881_110938 and unknown genes and Ga0182881_111812 and unknown gene and Ga0182881_10735 and unknown gene and Ga0182881_111215 and Ga0182881_1056125 and Ga0182881_10306 and unknown gene and Ga0182881_101273 and Ga0182881_101260 and unknown genes and Ga0182881_10084 and unknown genes

199. fumarate reductase c1, EC 1.3.99.1
   Fumarate + 2-Demethylmenaquinol 8 <=> Succinate + 2-Demethylmenaquinone 8  (cytosol_1)
   Genes: Ga0182881_10451 and unknown gene

200. fumarate reductase c1, EC 1.3.99.1
   Fumarate + Menaquinol 8 <=> Succinate + Menaquinone 8  (cytosol_1)
   Genes: Ga0182881_10451 and unknown gene

201. dihydroorotic acid menaquinone 8 c1, EC 1.3.3.1
   S-Dihydroorotate + Menaquinone 8 => Orotate + Menaquinol 8  (cytosol_1)
   Genes: Ga0182881_105641

202. S adenosylmethione 2 demethylmenaquinone methyltransferase c1
   2-Demethylmenaquinone 8 + S-Adenosyl-L-methionine => S-Adenosyl-homocysteine + H+ + Menaquinone 8  (cytosol_1)
   Genes: unknown gene

203. S adenosylmethione 2 demthylmenaquinone methyltransferase menaquinone 7 c1
   S-Adenosyl-homocysteine + Menaquinone 7 + H+ => S-Adenosyl-L-methionine + 2dmmq7  (cytosol_1)
   Genes: unknown gene

204. S Adenosyl L methionine tRNA uridine 3 3 amino 3 carboxypropyltransferase c1, EC 2.5.1.25
   S-Adenosyl-L-methionine + tRNA uridine <=> 2 H+ + 5-Methylthioadenosine + tRNA 3-(3-amino-3-carboxypropyl)-uridine  (cytosol_1)
   Genes: Ga0182881_103010

205. 1 4 dihydroxy 2 naphthoate octaprenyltransferase c1
   NADH + PPi + CO2 + 2dmmq7 + H+ => 1-4-Dihydroxy-2-naphthoate + NAD + all-trans-Heptaprenyl diphosphate  (cytosol_1)
   Genes: unknown gene

206. rxn12008, EC 2.5.1.-
   all-trans-Heptaprenyl diphosphate + Isopentenyldiphosphate => Farnesylfarnesylgeraniol + PPi + H+  (cytosol_1)
   Genes: unknown gene

207. CDP diacylglycerol synthetase n C16 1 c1, EC 2.7.7.41
   CTP + 1,2-dihexadec-9-enoyl-sn-glycerol 3-phosphate <=> PPi + H+ + CDP-1,2-dihexadec-9-enoylglycerol  (cytosol_1)
   Genes: Ga0182881_110016

208. Phosphatidylserine syntase n C16 1 c1, EC 2.7.8.8
   L-Serine + CDP-1,2-dihexadec-9-enoylglycerol => CMP + 2 H+ + phosphatidylserine dihexadec-9-enoyl  (cytosol_1)
   Genes: Ga0182881_10896

209. Phosphatidylserine decarboxylase n C16 1 c1, EC 4.1.1.65
   2 H+ + phosphatidylserine dihexadec-9-enoyl <=> CO2 + phosphatidylethanolamine dihexadec-9enoyl  (cytosol_1)
   Genes: Ga0182881_110017

210. anteisopentadecanoyl phosphatidate cytidylyltransferase c1, EC 2.7.7.41
   CTP + 1,2-dianteisopentadecanoyl-sn-glycerol 3-phosphate <=> PPi + H+ + CDP-1,2-dianteisopentadecanoylglycerol  (cytosol_1)
   Genes: Ga0182881_110016

211. anteisopentadecanoyl CDPdiacylglycerol serine O phosphatidyltransferase c1, EC 2.7.8.8
   L-Serine + CDP-1,2-dianteisopentadecanoylglycerol => CMP + 2 H+ + Dianteisopentadecanoylphosphatidylserine  (cytosol_1)
   Genes: Ga0182881_10896

212. anteisopentadecanoyl phosphatidylserine decarboxylase c1, EC 4.1.1.65
   2 H+ + Dianteisopentadecanoylphosphatidylserine <=> CO2 + Dianteisopentadecanoylphosphatidylethanolamine  (cytosol_1)
   Genes: Ga0182881_110017

213. acyl CoA dehydrogenase hexadecanoyl CoA c1
   NADH + H+ + (2E)-Hexadecenoyl-CoA => NAD + Palmitoyl-CoA  (cytosol_1)
   Genes: Ga0182881_110770

214. acyl CoA dehydrogenase decanoyl CoA c1
   NADH + H+ + (2E)-Decenoyl-CoA => NAD + Decanoyl-CoA  (cytosol_1)
   Genes: Ga0182881_110770

215. Maltodextrin glucosidase dextrin c1
   5 H2O + Dextrin => 6 D-Glucose  (cytosol_1)
   Genes: Ga0182881_107631

216. UDPglucosamine 4 epimerase c1, EC 5.1.3.16
   UDP-glucosamine <=> UDP-galactosamine  (cytosol_1)
   Genes: Ga0182881_105657 or Ga0182881_111127

217. 2 Acetolactate methylmutase c1, EC 5.4.99.3
   ALCTT <=> 2-Oxo-3-hydroxyisovalerate  (cytosol_1)
   Genes: Ga0182881_107616

218. isopentadecanoyl lipoteichoic acid synthesis n24 linked N acetylglucosamine substituted c1, EC 2.7.8.-
   24 UDP-N-acetylglucosamine + Isopentadecanoyllipoteichoic acid (n=24), linked, unsubstituted <=> 24 UDP + Isopentadecanoyllipoteichoic acid (n=24), linked, N-acetyl-D-glucosamine  (cytosol_1)
   Genes: Ga0182881_111146

219. rxn04132
   H2O + 5-Hydroxyisourate => CO2 + H+ + (R)-Allantoin  (cytosol_1)
   Genes: unknown gene

220. isoheptadecanoyl lipoteichoic acid synthesis n24 linked N acetylglucosamine substituted c1, EC 2.7.8.-
   24 UDP-N-acetylglucosamine + Isoheptadecanoyllipoteichoic acid (n=24), linked, unsubstituted <=> 24 UDP + Isoheptadecanoyllipoteichoic acid (n=24), linked, N-acetyl-D-glucosamine  (cytosol_1)
   Genes: Ga0182881_111146

221. L Serine hydro lyase adding homocysteine c1, EC 4.2.1.22
   L-Serine + Selenohomocysteine <=> H2O + Selenocystathionine  (cytosol_1)
   Genes: Ga0182881_106638

222. CDP diacylglycerol synthetase n C18 1 c1, EC 2.7.7.41
   CTP + 1,2-dioctadec-11-enoyl-sn-glycerol 3-phosphate <=> PPi + H+ + CDP-1,2-dioctadec-11-enoylglycerol  (cytosol_1)
   Genes: Ga0182881_110016

223. Phosphatidylserine syntase n C18 1 c1, EC 2.7.8.8
   L-Serine + CDP-1,2-dioctadec-11-enoylglycerol => CMP + 2 H+ + phosphatidylserine dioctadec-11-enoyl  (cytosol_1)
   Genes: Ga0182881_10896

224. Phosphatidylserine decarboxylase n C18 1 c1, EC 4.1.1.65
   2 H+ + phosphatidylserine dioctadec-11-enoyl <=> CO2 + phosphatidylethanolamine dioctadec-11-enoyl  (cytosol_1)
   Genes: Ga0182881_110017

225. rxn11599, EC 3.5.2.6
   H+ + Benzylpenicilloic acid <=> H2O + Penicillin G  (cytosol_1)
   Genes: Ga0182881_111610 or Ga0182881_111915 or Ga0182881_105515 or Ga0182881_110757 or Ga0182881_104710

226. CDP diacylglycerol synthetase n C16 0 c1, EC 2.7.7.41
   CTP + 1,2-dihexadecanoyl-sn-glycerol 3-phosphate <=> PPi + H+ + CDP-1,2-dihexadecanoylglycerol  (cytosol_1)
   Genes: Ga0182881_110016

227. Phosphatidylserine syntase n C16 0 c1, EC 2.7.8.8
   L-Serine + CDP-1,2-dihexadecanoylglycerol => CMP + 2 H+ + phosphatidylserine dihexadecanoyl  (cytosol_1)
   Genes: Ga0182881_10896

228. Phosphatidylserine decarboxylase n C16 0 c1, EC 4.1.1.65
   2 H+ + phosphatidylserine dihexadecanoyl <=> CO2 + phosphatidylethanolamine dihexadecanoyl  (cytosol_1)
   Genes: Ga0182881_110017

229. 4 methyl trans pent 2 enoyl ACP NAD plus oxidoreductase A specific c1, EC 1.3.1.0
   NADH + H+ + 4-methyl-trans-pent-2-enoyl-ACP => NAD + 4-methyl-pentanoyl-ACP  (cytosol_1)
   Genes: Ga0182881_111456

230. 12 methyl trans tridec 2 enoyl ACP NAD plus oxidoreductase A specific c1, EC 1.3.1.0
   NADH + H+ + 12-methyl-trans-tridec-2-enoyl-ACP => NAD + 12-methyl-tridecanoyl-ACP  (cytosol_1)
   Genes: Ga0182881_111456

231. 4a hydroxytetrahydrobiopterin hydro lyase c1, EC 4.2.1.96
   4a-Hydroxytetrahydrobiopterin <=> H2O + Dihydrobiopterin  (cytosol_1)
   Genes: Ga0182881_10226

232. cyclic 2,3-diphosphoglycerate synthase, EC 4.6.1.-
   ATP + DPG <=> ADP + Phosphate + H+ + cDPG  (cytosol_1)
   Genes: Ga0182881_111119

233. stearoyl lipoteichoic acid synthesis n24 linked N acetylglucosamine substituted c1, EC 2.7.8.-
   24 UDP-N-acetylglucosamine + Stearoyllipoteichoic acid (n=24), linked, unsubstituted <=> 24 UDP + Stearoyllipoteichoic acid (n=24), linked, N-acetyl-D-glucosamine  (cytosol_1)
   Genes: Ga0182881_111146

234. isopentadecanoyl phosphatidate cytidylyltransferase c1, EC 2.7.7.41
   CTP + 1,2-diisopentadecanoyl-sn-glycerol 3-phosphate <=> PPi + H+ + CDP-1,2-diisopentadecanoylglycerol  (cytosol_1)
   Genes: Ga0182881_110016

235. isopentadecanoyl CDPdiacylglycerol serine O phosphatidyltransferase c1, EC 2.7.8.8
   L-Serine + CDP-1,2-diisopentadecanoylglycerol => CMP + 2 H+ + Diisopentadecanoylphosphatidylserine  (cytosol_1)
   Genes: Ga0182881_10896

236. isopentadecanoyl phosphatidylserine decarboxylase c1, EC 4.1.1.65
   2 H+ + Diisopentadecanoylphosphatidylserine <=> CO2 + Diisopentadecanoylphosphatidylethanolamine  (cytosol_1)
   Genes: Ga0182881_110017

237. 3 Hydroxy 2 methylpropanoate NAD plus oxidoreductase c1, EC 1.1.1.31
   NAD + 3-Hydroxyisobutyrate <=> NADH + H+ + 3-Oxo-2-methylpropanoate  (cytosol_1)
   Genes: Ga0182881_114037 or Ga0182881_11261

238. 2 oxoglutarate synthase rev c1, EC 1.2.7.3
   CO2 + H+ + Succinyl-CoA + Reducedferredoxin <=> CoA + 2-Oxoglutarate + Oxidizedferredoxin  (cytosol_1)
   Genes: Ga0182881_105680 or Ga0182881_110780

239. rxn07056, EC 3.5.1.1, 3.5.1.12, 3.5.1.19
   H2O + Amide <=> NH3 + Carboxylic acid  (cytosol_1)
   Genes: Ga0182881_11331

240. Dihydrolipoamide NAD plus oxidoreductase c1, EC 1.8.1.4
   NAD + Dihydrolipoamide <=> NADH + H+ + Lipoamide  (cytosol_1)
   Genes: Ga0182881_101370 or Ga0182881_101370

241. UDPgalactose D galactosyl 1 4 beta D glucosyl R beta 1 3 galactosyltransferase c1, EC 2.4.1.179
   UDP-galactose + D-Galactosyl-1,4-beta-D-glucosyl-R <=> UDP + D-Galactosyl-1,3-beta-D-galactosyl-1,4-beta-D-glucosyl-R  (cytosol_1)
   Genes: Ga0182881_110229

242. isohexadecanoyl lipoteichoic acid synthesis n24 linked N acetylglucosamine substituted c1, EC 2.7.8.-
   24 UDP-N-acetylglucosamine + Isohexadecanoyllipoteichoic acid (n=24), linked, unsubstituted <=> 24 UDP + Isohexadecanoyllipoteichoic acid (n=24), linked, N-acetyl-D-glucosamine  (cytosol_1)
   Genes: Ga0182881_111146

243. 8 methyl trans non 2 enoyl ACP NAD plus oxidoreductase A specific c1, EC 1.3.1.0
   NADH + H+ + 8-methyl-trans-non-2-enoyl-ACP => NAD + 8-methyl-nonanoyl-ACP  (cytosol_1)
   Genes: Ga0182881_111456

244. acyl CoA dehydrogenase dodecanoyl CoA c1
   NADH + H+ + (2E)-Dodecenoyl-CoA => NAD + Lauroyl-CoA  (cytosol_1)
   Genes: Ga0182881_110770

245. adenylate kinase Inorganic triphosphate c1
   AMP + Triphosphate <=> ADP + PPi  (cytosol_1)
   Genes: Ga0182881_104413

246. rxn04133
   H2O + 5-Hydroxyisourate => CO2 + H+ + Allantoin  (cytosol_1)
   Genes: unknown gene

247. uricase, EC 1.7.3.3
   H2O2 + H+ + Allantoin + CO2 => O2 + Urate + 2 H2O  (cytosol_1)
   Genes: unknown gene

248. Acetamide amidohydrolase c1, EC 3.5.1.4
   H2O + Acetamide => NH3 + Acetate  (cytosol_1)
   Genes: Ga0182881_11331

249. O3 Acetyl L serine acetate lyase adding 3 4 dihydroxypyridin 1 yl c1, EC 2.5.1.52
   O-Acetyl-L-serine + 3,4-Dihydroxypyridine <=> Acetate + 2 H+ + 3-(3,4-Dihydroxypyridin-1-yl)-L-alanine  (cytosol_1)
   Genes: Ga0182881_111158 or Ga0182881_111155

250. myristoyl lipoteichoic acid synthesis n24 linked N acetylglucosamine substituted c1, EC 2.7.8.-
   24 UDP-N-acetylglucosamine + Myristoyllipoteichoic acid (n=24), linked, unsubstituted <=> 24 UDP + Myristoyllipoteichoic acid (n=24), linked, N-acetyl-D-glucosamine  (cytosol_1)
   Genes: Ga0182881_111146

251. protein dithiol NADP plus oxidoreductase c1, EC 1.8.1.8
   NADP + Protein dithiol <=> NADPH + H+ + Protein disulfide  (cytosol_1)
   Genes: Ga0182881_106579 or Ga0182881_106578

252. trans Octodec 2 enoyl ACP NAD plus oxidoreductase A specific c1, EC 1.3.1.0
   NADH + H+ + trans-Octodec-2-enoyl-ACP => NAD + Octodecanoyl-ACP  (cytosol_1)
   Genes: Ga0182881_111456

253. 2 Methylpropanoyl CoA oxygen 2 3 oxidoreductase c1, EC 1.3.99.2
   O2 + 2 Isobutyryl-CoA => 2 H2O + 2 Methacrylyl-CoA  (cytosol_1)
   Genes: Ga0182881_111352 or Ga0182881_113324

254. CDP diacylglycerol synthetase n C14 0 c1, EC 2.7.7.41
   CTP + 1,2-ditetradecanoyl-sn-glycerol 3-phosphate <=> PPi + H+ + CDP-1,2-ditetradecanoylglycerol  (cytosol_1)
   Genes: Ga0182881_110016

255. Phosphatidylserine syntase n C14 0 c1, EC 2.7.8.8
   L-Serine + CDP-1,2-ditetradecanoylglycerol => CMP + 2 H+ + phosphatidylserine ditetradecanoyl  (cytosol_1)
   Genes: Ga0182881_10896

256. Phosphatidylserine decarboxylase n C14 0 c1, EC 4.1.1.65
   2 H+ + phosphatidylserine ditetradecanoyl <=> CO2 + phosphatidylethanolamine ditetradecanoyl  (cytosol_1)
   Genes: Ga0182881_110017

257. isotetradecanoyl lipoteichoic acid synthesis n24 linked N acetylglucosamine substituted c1, EC 2.7.8.-
   24 UDP-N-acetylglucosamine + Isotetradecanoyllipoteichoic acid (n=24), linked, unsubstituted <=> 24 UDP + Isotetradecanoyllipoteichoic acid (n=24), linked, N-acetyl-D-glucosamine  (cytosol_1)
   Genes: Ga0182881_111146

258. Biotin synthase c2, EC 2.8.1.6
   S-Adenosyl-L-methionine + S_c2 + Dethiobiotin => L-Methionine + H+ + BIOT + 5'-Deoxyadenosine  (cytosol_2)
   Genes: Ga0182890_106105

259. aminopeptidase, EC 3.4.13.18
   H2O + Gly-Met <=> Glycine + L-Methionine  (cytosol_2)
   Genes: Ga0182890_10725

260. aminopeptidase, EC 3.4.13.18
   H2O + gly-asp-L <=> Glycine + L-Aspartate  (cytosol_2)
   Genes: Ga0182890_10725

261. Gly Phe aminopeptidase c2, EC 3.4.11.2
   H2O + Gly-Phe <=> Glycine + L-Phenylalanine  (cytosol_2)
   Genes: Ga0182890_10725

262. aminopeptidase, EC 3.4.13.18
   H2O + L-alanylglycine <=> Glycine + L-Alanine  (cytosol_2)
   Genes: Ga0182890_10725

263. Gly Try aminopeptidase c2, EC 3.4.11.2
   H2O + Gly-Tyr <=> Glycine + L-Tyrosine  (cytosol_2)
   Genes: Ga0182890_10725

264. aminopeptidase, EC 3.4.13.18
   H2O + Gly-Gln <=> Glycine + L-Glutamine  (cytosol_2)
   Genes: Ga0182890_10725

265. Gly Cys aminopeptidase c2, EC 3.4.11.2
   H2O + Gly-Cys <=> Glycine + L-Cysteine  (cytosol_2)
   Genes: Ga0182890_10725

266. methionyl aminopeptidase c2
   H2O + gly-glu-L <=> L-Glutamate + Glycine  (cytosol_2)
   Genes: Ga0182890_10725

267. 10 Formyltetrahydrofolate L glutamate ligase ADP forming c2, EC 6.3.2.12, 6.3.2.17
   ATP + L-Glutamate + 10-Formyltetrahydrofolate => ADP + Phosphate + H+ + 10-Formyl-THF-L-glutamate  (cytosol_2)
   Genes: Ga0182890_12139 and Ga0182890_12139

268. methionyl aminopeptidase c2
   H2O + ala-L-glu-L <=> L-Glutamate + L-Alanine  (cytosol_2)
   Genes: Ga0182890_10725

269. 4 Hydroxy L glutamate 2 oxoglutarate aminotransferase c2, EC 2.6.1.23
   2-Oxoglutarate + 4-Hydroxy-L-glutamate <=> L-Glutamate + 4-Hydroxy-2-oxoglutarate  (cytosol_2)
   Genes: Ga0182890_11423 or Ga0182890_12359 or Ga0182890_10984

270. bio3
   0.00309647 Tetrahydrofolate + 0.127801 L-Methionine + 0.00309647 Sulfate + 0.00309647 Spermidine + 0.010648 Anteisoheptadecanoylcardiolipin (B. subtilis) + 0.00309647 NADP + 0.010648 Diisoheptadecanoylphosphatidylglycerol + 0.375389 L-Leucine + 0.241799 L-Isoleucine + 0.00309647 Pyridoxal phosphate + 35.5403 H2O + 0.00309647 Putrescine + 0.219088 L-Glutamate + 0.00309647 Zn2+ + 0.00309647 K+ + 0.010648 phosphatidylethanolamine dioctadecanoyl + 0.0841036 CTP + 0.00309647 FAD + 0.50987 Glycine + 0.011056 dCTP + 0.010648 Stearoylcardiolipin (B. subtilis) + 0.010648 Dianteisoheptadecanoylphosphatidylglycerol + 0.00309647 CoA + 0.246697 L-Arginine + 0.211073 L-Threonine + 0.010648 Isoheptadecanoylcardiolipin (B. subtilis) + 0.0209904 dATP + 0.00309647 Riboflavin + 0.00309647 Mg + 0.00309647 GSH + 0.010648 Diisoheptadecanoylphosphatidylethanolamine + 40.1102 ATP + 0.00309647 Ca2+ + 0.00309647 5-Methyltetrahydrofolate + 0.00309647 Co2+ + 0.010648 Phosphatidylglycerol dioctadecanoyl + 0.0792636 L-Histidine + 0.120677 L-Tyrosine + 0.0250106 Peptidoglycan polymer (n subunits) + 0.427934 L-Alanine + 0.00309647 Cl- + 0.0250106 core oligosaccharide lipid A + 0.00309647 Menaquinone 8 + 0.135407 GTP + 0.285438 L-Lysine + 0.154519 L-Phenylalanine + 0.00309647 10-Formyltetrahydrofolate + Protein biosynthesis + 0.00309647 ACP + 0.00309647 Cu2+ + 0.00309647 Mn2+ + 0.00309647 2-Demethylmenaquinone 8 + 0.0908319 UTP + 0.200831 L-Asparagine + 0.00309647 S-Adenosyl-L-methionine + 0.00309647 NAD + 0.011056 dGTP + 0.184355 L-Proline + 0.352233 L-Valine + 0.00309647 Fe2+ + 0.0472019 L-Tryptophan + 0.00309647 fe3 + 0.00309647 TPP + 0.0761465 L-Cysteine + 0.00309647 Heme + 0.0209904 TTP + RNA transcription + 0.010648 Dianteisoheptadecanoylphosphatidylethanolamine + 0.179456 L-Serine + DNA replication + 0.00309647 Ubiquinone-8 + 0.00309647 Siroheme + 0.200831 L-Aspartate + 0.219088 L-Glutamine + 0.0250106 Bactoprenyl diphosphate + 0.00309647 Calomide => 39.9969 Phosphate + Biomass + 0.0250106 Peptidoglycan polymer (n-1 subunits) + 0.00309647 Cobinamide + 0.00309647 apo-ACP + 0.484611 PPi + 40 ADP + 40 H+ + 0.00309647 Dimethylbenzimidazole  (cytosol_2)

271. Teichoic acid glucose substituted export c2, EC 3.6.3.40
   Prenol-45n teichoic acid-glucose substituted + Peptidoglycan polymer (n-1 subunits) <=> H+ + Undecaprenylphosphate + glycerol teichoic acid (n=45), linked, glucose substituted  (cytosol_2)
   Genes: Ga0182890_107141 and unknown gene

272. Teichoic acid unsubstituted export c2, EC 3.6.3.40
   Prenol-45n teichoic acid + Peptidoglycan polymer (n-1 subunits) <=> H+ + Undecaprenylphosphate + glycerol teichoic acid (n=45), linked, unsubstituted  (cytosol_2)
   Genes: unknown gene and Ga0182890_107141

273. Teichoic acid D alanine substituted export c2, EC 3.6.3.40
   Prenol-45n teichoic acid-alanine substituted + Peptidoglycan polymer (n-1 subunits) <=> H+ + Undecaprenylphosphate + glycerol teichoic acid (n=45), linked, D-ala substituted  (cytosol_2)
   Genes: unknown gene and Ga0182890_107141

274. Peptidoglycan subunit synthesis c2
   Peptidoglycan polymer (n-1 subunits) + Undecaprenyl-diphospho-N-acetylmuramoyl--N-acetylglucosamine-L-ala-D-glu-meso-2-6-diaminopimeloyl-D-ala-D-ala => Bactoprenyl diphosphate + Peptidoglycan polymer (n subunits)  (cytosol_2)
   Genes: unknown gene

275. methionyl aminopeptidase c2
   H2O + ala-L-Thr-L <=> L-Alanine + L-Threonine  (cytosol_2)
   Genes: Ga0182890_10725

276. aminopeptidase, EC 3.4.13.18
   H2O + Ala-Gln <=> L-Alanine + L-Glutamine  (cytosol_2)
   Genes: Ga0182890_10725

277. aminopeptidase, EC 3.4.13.18
   H2O + ala-L-asp-L <=> L-Alanine + L-Aspartate  (cytosol_2)
   Genes: Ga0182890_10725

278. aminopeptidase, EC 3.4.13.18
   H2O + Ala-His <=> L-Alanine + L-Histidine  (cytosol_2)
   Genes: Ga0182890_10725

279. methionyl aminopeptidase c2
   H2O + H+ + met-L-ala-L <=> L-Alanine + L-Methionine  (cytosol_2)
   Genes: Ga0182890_10725

280. L Histidinol NAD plus oxidoreductase c2, EC 1.1.1.23
   H2O + 2 NAD + L-Histidinol <=> 2 NADH + 3 H+ + L-Histidine  (cytosol_2)
   Genes: Ga0182890_107280

281. para aminobenzoate synthetase component II c2
   L-Glutamine + Chorismate => L-Glutamate + Pyruvate + ABEE + H+  (cytosol_2)
   Genes: unknown gene

282. D Amino acid dehydrogenase c2, EC 1.4.99.1
   H2O + FAD + H+ + D-Alanine <=> NH3 + Pyruvate + FADH2  (cytosol_2)
   Genes: Ga0182890_10761

283. Gly Leu aminopeptidase c2, EC 3.4.11.2
   H2O + Gly-Leu <=> Glycine + L-Leucine  (cytosol_2)
   Genes: Ga0182890_10725

284. Glycodeoxycholate amidohydrolase c2, EC 3.5.1.24
   H2O + Glycodeoxycholate <=> Glycine + Deoxycholate  (cytosol_2)
   Genes: Ga0182890_107269 or Ga0182890_10637

285. methionyl aminopeptidase c2
   H2O + gly-asn-L <=> Glycine + L-Asparagine  (cytosol_2)
   Genes: Ga0182890_10725

286. Taurodeoxycholate amidohydrolase c2, EC 3.5.1.24
   H2O + Taurodeoxycholate <=> Taurine + Deoxycholate  (cytosol_2)
   Genes: Ga0182890_10637 or Ga0182890_107269

287. thiazole phosphate synthesis c2
   ATP + L-Tyrosine + L-Cysteine + 1-deoxy-D-xylulose5-phosphate => H2O + CO2 + PPi + AMP + L-Alanine + 2 H+ + 4-Methyl-5--2-phosphoethyl-thiazole + 4-Hydroxy-benzylalcohol  (cytosol_2)
   Genes: Ga0182890_106171 and unknown genes

288. Biotin amide amidohydrolase c2, EC 3.5.1.12
   H2O + Biotin amide <=> NH3 + BIOT  (cytosol_2)
   Genes: Ga0182890_108123

289. FACOAL160ISO_c2, EC 6.2.1.3
   ATP + CoA + fa6 => PPi + AMP + fa6coa  (cytosol_2)
   Genes: Ga0182890_1024

290. isohexadecanoyl 1 acylglycerol 3 phosphate O acyltransferase c2, EC 2.3.1.51
   fa6coa + 1-isohexadecanoyl-sn-glycerol 3-phosphate => CoA + H+ + 1,2-diisohexadecanoyl-sn-glycerol 3-phosphate  (cytosol_2)
   Genes: Ga0182890_10977

291. isohexadecanoyl phosphatidate cytidylyltransferase c2, EC 2.7.7.41
   CTP + 1,2-diisohexadecanoyl-sn-glycerol 3-phosphate <=> PPi + H+ + CDP-1,2-diisohexadecanoylglycerol  (cytosol_2)
   Genes: Ga0182890_11785

292. isohexadecanoyl CDPdiacylglycerol serine O phosphatidyltransferase c2, EC 2.7.8.8
   L-Serine + CDP-1,2-diisohexadecanoylglycerol => CMP + 2 H+ + Diisohexadecanoylphosphatidylserine  (cytosol_2)
   Genes: Ga0182890_107403

293. isohexadecanoyl glycerol 3 phosphate O acyltransferase c2, EC 2.3.1.15
   Glycerol-3-phosphate + fa6coa => CoA + 1-isohexadecanoyl-sn-glycerol 3-phosphate  (cytosol_2)
   Genes: Ga0182890_107165 and unknown gene

294. citrate hydroxymutase c2, EC 4.2.1.3
   Citrate <=> Isocitrate  (cytosol_2)
   Genes: unknown gene and Ga0182890_106124 and unknown genes

295. DNA replication c2
   => DNA replication  (cytosol_2)
   Genes: Ga0182890_11268 and Ga0182890_106275 and unknown genes and Ga0182890_12324 and Ga0182890_1049 and unknown genes and Ga0182890_12124 and unknown genes and Ga0182890_10835 and unknown gene and (Ga0182890_10810 or Ga0182890_12331 or Ga0182890_11195) and Ga0182890_106182 and unknown gene and Ga0182890_10978 and unknown genes and Ga0182890_108297 and unknown genes

296. Sulfate adenyltransferase c2
   H2O + ATP + GTP + Sulfate <=> Phosphate + PPi + GDP + H+ + APS  (cytosol_2)
   Genes: Ga0182890_10764 and Ga0182890_10765

297. AMP sulfite thioredoxin disulfide oxidoreductaseadenosine 5 phosphosulfate forming c2, EC 1.8.4.10
   APS + trdrd => AMP + H+ + Sulfite + trdox  (cytosol_2)
   Genes: Ga0182890_10763 and Ga0182890_10763

298. peptide methionine thioredoxin disulfide S oxidoreductase c2, EC 1.8.4.12
   H2O + trdox + Peptide-L-methionine <=> trdrd + Peptide-L-methionine (R)-S-oxide  (cytosol_2)
   Genes: Ga0182890_12358

299. O Succinylbenzoyl CoA 1 4 dihydroxy 2 naphthoate lyase c2, EC 4.1.3.36
   Succinylbenzoyl-CoA => CoA + 1-4-Dihydroxy-2-naphthoate  (cytosol_2)
   Genes: Ga0182890_11252

300. succinate dehyrdogenase c2
   FADH2 + Ubiquinone-8 => FAD + H+ + Ubiquinol-8  (cytosol_2)
   Genes: Ga0182890_11137 and Ga0182890_11136

301. ATP nucleoside phosphate phosphotransferase c2, EC 2.7.4.4
   ATP + Nucleoside phosphate <=> ADP + NDP  (cytosol_2)
   Genes: Ga0182890_11418

302. S Adenosyl L methionine tRNA uridine 3 3 amino 3 carboxypropyltransferase c2, EC 2.5.1.25
   S-Adenosyl-L-methionine + tRNA uridine <=> 2 H+ + 5-Methylthioadenosine + tRNA 3-(3-amino-3-carboxypropyl)-uridine  (cytosol_2)
   Genes: Ga0182890_11262

303. Glycerophosphodiester phosphodiesterase c2, EC 3.1.4.46
   H2O + Glycerophosphoglycerol => H+ + Glycerol-3-phosphate + Glycerol  (cytosol_2)
   Genes: Ga0182890_11553

304. anteisopentadecanoyl glycerol 3 phosphate O acyltransferase c2, EC 2.3.1.15
   Glycerol-3-phosphate + fa4coa => CoA + 1-anteisopentadecanoyl-sn-glycerol 3-phosphate  (cytosol_2)
   Genes: unknown gene and Ga0182890_107165

305. anteisopentadecanoyl 1 acylglycerol 3 phosphate O acyltransferase c2, EC 2.3.1.51
   fa4coa + 1-anteisopentadecanoyl-sn-glycerol 3-phosphate => CoA + H+ + 1,2-dianteisopentadecanoyl-sn-glycerol 3-phosphate  (cytosol_2)
   Genes: Ga0182890_10977

306. anteisopentadecanoyl phosphatidate cytidylyltransferase c2, EC 2.7.7.41
   CTP + 1,2-dianteisopentadecanoyl-sn-glycerol 3-phosphate <=> PPi + H+ + CDP-1,2-dianteisopentadecanoylglycerol  (cytosol_2)
   Genes: Ga0182890_11785

307. anteisopentadecanoyl CDPdiacylglycerol serine O phosphatidyltransferase c2, EC 2.7.8.8
   L-Serine + CDP-1,2-dianteisopentadecanoylglycerol => CMP + 2 H+ + Dianteisopentadecanoylphosphatidylserine  (cytosol_2)
   Genes: Ga0182890_107403

308. isoheptadecanoyl glycerol 3 phosphate O acyltransferase c2, EC 2.3.1.15
   Glycerol-3-phosphate + fa11coa => CoA + 1-isoheptadecanoyl-sn-glycerol 3-phosphate  (cytosol_2)
   Genes: unknown gene and Ga0182890_107165

309. isoheptadecanoyl 1 acylglycerol 3 phosphate O acyltransferase c2, EC 2.3.1.51
   fa11coa + 1-isoheptadecanoyl-sn-glycerol 3-phosphate => CoA + H+ + 1,2-diisoheptadecanoyl-sn-glycerol 3-phosphate  (cytosol_2)
   Genes: Ga0182890_10977

310. isoheptadecanoyl phosphatidate cytidylyltransferase c2, EC 2.7.7.41
   CTP + 1,2-diisoheptadecanoyl-sn-glycerol 3-phosphate <=> PPi + H+ + CDP-1,2-diisoheptadecanoylglycerol  (cytosol_2)
   Genes: Ga0182890_11785

311. isoheptadecanoyl CDPdiacylglycerol serine O phosphatidyltransferase c2, EC 2.7.8.8
   L-Serine + CDP-1,2-diisoheptadecanoylglycerol => CMP + 2 H+ + Diisoheptadecanoylphosphatidylserine  (cytosol_2)
   Genes: Ga0182890_107403

312. isoheptadecanoyl phosphatidylserine decarboxylase c2, EC 4.1.1.65
   Diisoheptadecanoylphosphatidylserine + 2 H+ => CO2 + Diisoheptadecanoylphosphatidylethanolamine  (cytosol_2)
   Genes: unknown gene

313. isoheptadecanoyl CDPdiacylglycerol sn glycerol 3 phosphate 3 phosphatidyltransferase c2, EC 2.7.8.5
   Glycerol-3-phosphate + CDP-1,2-diisoheptadecanoylglycerol => CMP + Diisoheptadecanoylphosphatidylglycerophosphate  (cytosol_2)
   Genes: unknown gene

314. isoheptadecanoyl Phosphatidylglycerophosphate phosphohydrolase c2, EC 3.1.3.27
   Diisoheptadecanoylphosphatidylglycerophosphate + H2O => Diisoheptadecanoylphosphatidylglycerol + H+ + Phosphate  (cytosol_2)
   Genes: unknown gene

315. isoheptadecanoyl cardiolipin synthase c2
   2 Diisoheptadecanoylphosphatidylglycerol => Isoheptadecanoylcardiolipin (B. subtilis) + Glycerol  (cytosol_2)
   Genes: unknown gene

316. cardiolipin synthase (periplasmic, n-C18:0)
   cardiolipin tetraoctadecanoyl + Glycerol => 2 Phosphatidylglycerol dioctadecanoyl  (cytosol_2)
   Genes: unknown gene

317. stearoyl cardiolipin synthase c2
   2 Phosphatidylglycerol dioctadecanoyl => Stearoylcardiolipin (B. subtilis) + Glycerol  (cytosol_2)
   Genes: unknown gene

318. cardiolipin hydrolase (periplasm, n-C18:0)
   1,2-dioctadecanoyl-sn-glycerol 3-phosphate + Phosphatidylglycerol dioctadecanoyl => cardiolipin tetraoctadecanoyl + H2O  (cytosol_2)
   Genes: unknown gene

319. glycerol 3 phosphate acyltransferase C18 0 c2, EC 2.3.1.15
   H+ + Glycerol-3-phosphate + Octadecanoyl-ACP <=> ACP + 1-octadecanoyl-sn-glycerol 3-phosphate  (cytosol_2)
   Genes: Ga0182890_107165 and unknown gene

320. 1 tetradecanoyl sn glycerol 3 phosphate O acyltransferase n C14 0 c2, EC 2.3.1.51
   H+ + Myristoyl-ACP + 1-tetradecanoyl-sn-glycerol 3-phosphate <=> ACP + 1,2-ditetradecanoyl-sn-glycerol 3-phosphate  (cytosol_2)
   Genes: Ga0182890_10977

321. 3 methylbutanoyl CoA acyl carrier protein transferase c2, EC 2.3.1.0
   Isovaleryl-CoA + ACP => CoA + H+ + isovaleryl-ACP  (cytosol_2)
   Genes: unknown gene

322. 3 methylbutanoyl ACP malonyl acyl carrier protein C acyltransferase decarboxylating c2, EC 2.3.1.0
   Malonyl-acyl-carrierprotein- + isovaleryl-ACP => CO2 + ACP + 5-methyl-3-oxo-hexanoyl-ACP  (cytosol_2)
   Genes: Ga0182890_106230 and (Ga0182890_10880 or Ga0182890_106295)

323. Fatty acid biosynthesis n C18 0 c2
   7 ACP + 7 CO2 + Octadecanoyl-ACP + 8 H2O + 16 NADP => Acetoacetyl-ACP + 7 Malonyl-acyl-carrierprotein- + 16 NADPH + 15 H+  (cytosol_2)
   Genes: unknown gene

324. 7 methyl octanoyl ACP malonyl acyl carrier protein C acyltransferase decarboxylating c2, EC 2.3.1.0
   Malonyl-acyl-carrierprotein- + 7-methyl-octanoyl-ACP => CO2 + ACP + 9-methyl-3-oxo-decanoyl-ACP  (cytosol_2)
   Genes: Ga0182890_106230 and (Ga0182890_106295 or Ga0182890_10880)

325. 2 methylbutanoyl CoA acyl carrier protein transferase c2, EC 2.3.1.0
   2-Methylbutyryl-CoA + ACP => CoA + H+ + 2-methylbutyryl-ACP  (cytosol_2)
   Genes: unknown gene

326. 4 methyl 3 oxo hexanoyl ACP malonyl acyl carrier protein C acyltransferase decarboxylating c2, EC 2.3.1.0
   Malonyl-acyl-carrierprotein- + 2-methylbutyryl-ACP => CO2 + ACP + 4-methyl-3-oxo-hexanoyl-ACP  (cytosol_2)
   Genes: Ga0182890_106230 and (Ga0182890_10880 or Ga0182890_106295)

327. Acyl carrier protein acetyltransferase c2
   ACP + Lauroyl-CoA => CoA + Dodecanoyl-ACP  (cytosol_2)
   Genes: unknown gene

328. 1 tetradecanoyl sn glycerol 3 phosphate O acyltransferase n C12 0 c2, EC 2.3.1.51
   H+ + Dodecanoyl-ACP + 1-dodecanoyl-sn-glycerol 3-phosphate => ACP + 1,2-didodecanoyl-sn-glycerol 3-phosphate  (cytosol_2)
   Genes: Ga0182890_10977

329. CDP diacylglycerol synthetase n C12 0 c2, EC 2.7.7.41
   CTP + 1,2-didodecanoyl-sn-glycerol 3-phosphate <=> PPi + H+ + CDP-1,2-didodecanoylglycerol  (cytosol_2)
   Genes: Ga0182890_11785

330. Phosphatidylserine syntase n C12 0 c2, EC 2.7.8.8
   L-Serine + CDP-1,2-didodecanoylglycerol => CMP + 2 H+ + phosphatidylserine didodecanoyl  (cytosol_2)
   Genes: Ga0182890_107403

331. glycerol 3 phosphate acyltransferase C12 0 c2, EC 2.3.1.15
   Glycerol-3-phosphate + Dodecanoyl-ACP => ACP + 1-dodecanoyl-sn-glycerol 3-phosphate  (cytosol_2)
   Genes: unknown gene and Ga0182890_107165

332. 4 methyl 3 oxo hexanoyl ACP NADP plus oxidoreductase c2, EC 1.1.1.0
   NADPH + H+ + 4-methyl-3-oxo-hexanoyl-ACP <=> NADP + 4-methyl-3-hydroxy-hexanoyl-ACP  (cytosol_2)
   Genes: Ga0182890_11034 or Ga0182890_12344 or Ga0182890_106616 or Ga0182890_107139 or Ga0182890_106508

333. 4 methyl 3 hydroxy hexanoyl ACP hydro lyase c2, EC 4.2.1.0
   4-methyl-3-hydroxy-hexanoyl-ACP => 4-methyl-trans-hex-2-enoyl-ACP + H2O  (cytosol_2)
   Genes: unknown gene

334. 4 methyl trans hex 2 enoyl ACP NAD plus oxidoreductase A specific c2, EC 1.3.1.0
   NADH + H+ + 4-methyl-trans-hex-2-enoyl-ACP => NAD + 4-methyl-hexanoyl-ACP  (cytosol_2)
   Genes: Ga0182890_108339

335. 4 methyl hexanoyl ACP malonyl acyl carrier protein C acyltransferase decarboxylating c2, EC 2.3.1.0
   Malonyl-acyl-carrierprotein- + 4-methyl-hexanoyl-ACP => CO2 + ACP + 6-methyl-3-oxo-octanoyl-ACP  (cytosol_2)
   Genes: Ga0182890_106230 and (Ga0182890_106295 or Ga0182890_10880)

336. 6 methyl 3 oxo octanoyl ACP NADP plus oxidoreductase c2, EC 1.1.1.0
   NADPH + H+ + 6-methyl-3-oxo-octanoyl-ACP <=> NADP + 6-methyl-3-hydroxy-octanoyl-ACP  (cytosol_2)
   Genes: Ga0182890_107139 or Ga0182890_106508 or Ga0182890_11034 or Ga0182890_106616 or Ga0182890_12344

337. 6 methyl 3 hydroxy octanoyl ACP hydro lyase c2, EC 4.2.1.0
   6-methyl-3-hydroxy-octanoyl-ACP => H2O + 6-methyl-trans-oct-2-enoyl-ACP  (cytosol_2)
   Genes: unknown gene

338. 6 methyl trans oct 2 enoyl ACP NAD plus oxidoreductase A specific c2, EC 1.3.1.0
   NADH + H+ + 6-methyl-trans-oct-2-enoyl-ACP => NAD + 6-methyl-octanoyl-ACP  (cytosol_2)
   Genes: Ga0182890_108339

339. 6 methyl octanoyl ACP malonyl acyl carrier protein C acyltransferase decarboxylating c2, EC 2.3.1.0
   Malonyl-acyl-carrierprotein- + 6-methyl-octanoyl-ACP => CO2 + ACP + 8-methyl-3-oxo-decanoyl-ACP  (cytosol_2)
   Genes: (Ga0182890_10880 or Ga0182890_106295) and Ga0182890_106230

340. 8 methyl 3 oxo decanoyl ACP NADP plus oxidoreductase c2, EC 1.1.1.0
   NADPH + H+ + 8-methyl-3-oxo-decanoyl-ACP <=> NADP + 8-methyl-3-hydroxy-decanoyl-ACP  (cytosol_2)
   Genes: Ga0182890_106508 or Ga0182890_107139 or Ga0182890_12344 or Ga0182890_106616 or Ga0182890_11034

341. 8 methyl 3 hydroxy decanoyl ACP hydro lyase c2, EC 4.2.1.0
   8-methyl-3-hydroxy-decanoyl-ACP => H2O + 8-methyl-trans-dec-2-enoyl-ACP  (cytosol_2)
   Genes: unknown gene

342. 8 methyl trans dec 2 enoyl ACP NAD plus oxidoreductase A specific c2, EC 1.3.1.0
   NADH + H+ + 8-methyl-trans-dec-2-enoyl-ACP => NAD + 8-methyl-decanoyl-ACP  (cytosol_2)
   Genes: Ga0182890_108339

343. 8 methyl decanoyl ACP malonyl acyl carrier protein C acyltransferase decarboxylating c2, EC 2.3.1.0
   Malonyl-acyl-carrierprotein- + 8-methyl-decanoyl-ACP => CO2 + ACP + 10-methyl-3-oxo-dodecanoyl-ACP  (cytosol_2)
   Genes: Ga0182890_106230 and (Ga0182890_10880 or Ga0182890_106295)

344. 10 methyl 3 oxo dodecanoyl ACP NADP plus oxidoreductase c2, EC 1.1.1.0
   NADPH + H+ + 10-methyl-3-oxo-dodecanoyl-ACP <=> NADP + 10-methyl-3-hydroxy-dodecanoyl-ACP  (cytosol_2)
   Genes: Ga0182890_106616 or Ga0182890_12344 or Ga0182890_11034 or Ga0182890_106508 or Ga0182890_107139

345. 10 methyl 3 hydroxy dodecanoyl ACP hydro lyase c2, EC 4.2.1.0
   10-methyl-3-hydroxy-dodecanoyl-ACP => 10-methyl-trans-dodec-2-enoyl-ACP + H2O  (cytosol_2)
   Genes: unknown gene

346. 10 methyl trans dodec 2 enoyl ACP NAD plus oxidoreductase A specific c2, EC 1.3.1.0
   NADH + H+ + 10-methyl-trans-dodec-2-enoyl-ACP => NAD + 10-methyl-dodecanoyl-ACP  (cytosol_2)
   Genes: Ga0182890_108339

347. 10 methyl dodecanoyl ACP malonyl acyl carrier protein C acyltransferase decarboxylating c2, EC 2.3.1.0
   Malonyl-acyl-carrierprotein- + 10-methyl-dodecanoyl-ACP => CO2 + ACP + 12-methyl-3-oxo-tetra-decanoyl-ACP  (cytosol_2)
   Genes: Ga0182890_106230 and (Ga0182890_106295 or Ga0182890_10880)

348. 12 methyl 3 oxo tetra decanoyl ACP NADP plus oxidoreductase c2, EC 1.1.1.0
   NADPH + H+ + 12-methyl-3-oxo-tetra-decanoyl-ACP <=> NADP + 12-methyl-3-hydroxy-tetra-decanoyl-ACP  (cytosol_2)
   Genes: Ga0182890_106508 or Ga0182890_107139 or Ga0182890_106616 or Ga0182890_12344 or Ga0182890_11034

349. 12 methyl 3 hydroxy tetra decanoyl ACP hydro lyase c2, EC 4.2.1.0
   12-methyl-3-hydroxy-tetra-decanoyl-ACP => 12-methyl-trans-tetra-dec-2-enoyl-ACP + H2O  (cytosol_2)
   Genes: unknown gene